One subsystem of GCF_020709455.1 (pascalaldo/bigg_models_data), a genome-scale metabolic model of an organism or community that the file does not name: 15 reactions and 11 genes.
The model file names no subsystems; reactions are grouped by the subsystem or pathway that their identifiers have in BiGG, VMH, KEGG or MetaCyc, so a group may be only a fragment of its pathway.

1. N-acetylglucosamine kinase, EC 2.7.1.59
   N-Acetyl-D-glucosamine + ATP → N-Acetyl-D-glucosamine 6-phosphate + ADP + H+  (cytosol)
   Genes: CLOINNGCF_020709455_02410
   Rhea 17417, 17418; KEGG R01201; MetaNetX MNXR95249

2. D-alanine-D-alanine dipeptidase, EC 3.4.13.22
   D-Alanyl-D-alanine + H2O → 2 D-Alanine  (cytosol)
   Genes: CLOINNGCF_020709455_09815
   Rhea 20661, 20662; KEGG R07651; MetaNetX MNXR95675

3. L-alanyl-gamma-L-glutamate peptidase, EC 3.4.13.18
   L-alanine-L-glutamate + H2O → L-Alanine + L-Glutamate  (cytosol)
   Genes: CLOINNGCF_020709455_09800
   Rhea 29335, 29336; MetaNetX MNXR101011

4. Murein D,D-endopeptidase (murein5px4p) (periplasm)
   H2O + Two disacharide linked murein units, pentapeptide crosslinked tetrapeptide (A2pm->D-ala) (middle of chain) → Two linked disacharide pentapeptide and tetrapeptide murein units (uncrosslinked, middle of chain)  (periplasm)
   Genes: CLOINNGCF_020709455_17645 or CLOINNGCF_020709455_18210
   MetaNetX MNXR101436

5. Murein D,D-endopeptidase (murein4px4px4p) (periplasm)
   H2O + Three disacharide linked murein units (tetrapeptide crosslinked tetrapeptide (A2pm->D-ala) & tetrapeptide corsslinked tetrapeptide (A2pm->D-ala)) (middle of chain) → Three disacharide linked murein units (tetrapeptide crosslinked tetrapeptide (A2pm->D-ala), one uncrosslinked tetrapaptide) (middle of chain)  (periplasm)
   Genes: CLOINNGCF_020709455_17645 or CLOINNGCF_020709455_18210
   MetaNetX MNXR143211

6. Murein lytic transglycosylase (murein4px4p4p) (periplasm)
   Three disacharide linked murein units (tetrapeptide crosslinked tetrapeptide (A2pm->D-ala), one uncrosslinked tetrapaptide) (middle of chain) → N-Acetyl-D-glucosamine(anhydrous)N-Acetylmuramyl-tetrapeptide + Two disacharide linked murein units, tetrapeptide corsslinked tetrapeptide (A2pm->D-ala) (middle of chain)  (periplasm)
   MetaNetX MNXR143248

7. N-Acetyl-D-glucosamine(anhydrous)N-Acetylmuramyl-tetrapeptide amidase (periplasm)
   N-Acetyl-D-glucosamine(anhydrous)N-Acetylmuramyl-tetrapeptide + H2O → L-alanine-D-glutamate-meso-2,6-diaminoheptanedioate-D-alanine + N-Acetyl-D-glucosamine(anhydrous)N-Acetylmuramic acid  (periplasm)
   Genes: CLOINNGCF_020709455_16195
   MetaNetX MNXR95546

8. Tetrapeptide (LalaDgluMdapDala) transport via ABC system (periplasm)
   L-alanine-D-glutamate-meso-2,6-diaminoheptanedioate-D-alanine [periplasm] + ATP [cytosol] + H2O [cytosol] → L-alanine-D-glutamate-meso-2,6-diaminoheptanedioate-D-alanine [cytosol] + ADP [cytosol] + H+ [cytosol] + Phosphate [cytosol]
   Genes: CLOINNGCF_020709455_02235 or (CLOINNGCF_020709455_06035 and CLOINNGCF_020709455_06040 and CLOINNGCF_020709455_06050) or (CLOINNGCF_020709455_06035 and CLOINNGCF_020709455_06040 and CLOINNGCF_020709455_06050 and CLOINNGCF_020709455_13335)
   MetaNetX MNXR95050

9. Tetrapeptide L,D-carboxypeptidase
   L-alanine-D-glutamate-meso-2,6-diaminoheptanedioate-D-alanine + H2O → L-alanine-D-glutamate-meso-2,6-diaminoheptanedioate + D-Alanine  (cytosol)
   MetaNetX MNXR95049

10. UDP-N-acetylmuramate:L-alanyl-gamma-D-glutamyl-meso-diaminopimelate ligase
   L-alanine-D-glutamate-meso-2,6-diaminoheptanedioate + ATP + UDP-N-acetylmuramate → ADP + H+ + Phosphate + UDP-N-acetylmuramoyl-L-alanyl-D-gamma-glutamyl-meso-2,6-diaminopimelate  (cytosol)
   MetaNetX MNXR143440

11. Murein D,D-endopeptidase (murein4px4p) (periplasm)
   H2O + Two disacharide linked murein units, tetrapeptide corsslinked tetrapeptide (A2pm->D-ala) (middle of chain) → Two linked disacharide tetrapeptide murein units (uncrosslinked, middle of chain)  (periplasm)
   Genes: CLOINNGCF_020709455_17645 or CLOINNGCF_020709455_18210
   MetaNetX MNXR143210

12. Murein L,D-endopeptidase (murein5px3p) (periplasm)
   H2O + Two disacharide linked murein units, pentapeptide corsslinked tripeptide (A2pm->A2pm) (middle of chain) → Two linked disacharide pentapeptide and tripeptide murein units (uncrosslinked, middle of chain)  (periplasm)
   MetaNetX MNXR143243

13. Murein lytic transglycosylase (murein4p3p) (periplasm)
   Two linked disacharide tetrapeptide and tripeptide murein units (uncrosslinked, middle of chain) → N-Acetyl-D-glucosamine(anhydrous)N-Acetylmuramyl-tripeptide + N-Acetyl-D-glucosamine(anhydrous)N-Acetylmuramyl-tetrapeptide  (periplasm)
   MetaNetX MNXR143246

14. N-Acetyl-D-glucosamine(anhydrous)N-Acetylmuramyl-tripeptide amidase (periplasm)
   N-Acetyl-D-glucosamine(anhydrous)N-Acetylmuramyl-tripeptide + H2O → L-alanine-D-glutamate-meso-2,6-diaminoheptanedioate + N-Acetyl-D-glucosamine(anhydrous)N-Acetylmuramic acid  (periplasm)
   Genes: CLOINNGCF_020709455_16195
   MetaNetX MNXR95543

15. Tripeptide (LalaDgluMdap) transport via ABC system (periplasm)
   L-alanine-D-glutamate-meso-2,6-diaminoheptanedioate [periplasm] + ATP [cytosol] + H2O [cytosol] → L-alanine-D-glutamate-meso-2,6-diaminoheptanedioate [cytosol] + ADP [cytosol] + H+ [cytosol] + Phosphate [cytosol]
   Genes: CLOINNGCF_020709455_02235 or (CLOINNGCF_020709455_06035 and CLOINNGCF_020709455_06040 and CLOINNGCF_020709455_06050) or (CLOINNGCF_020709455_06035 and CLOINNGCF_020709455_06040 and CLOINNGCF_020709455_06050 and CLOINNGCF_020709455_13335)
   MetaNetX MNXR94970

Subsystem: Murein Recycling